Glutathione metabolism - Helicobacter pylori oki154
KEGG pathway hpye00480
Organism: Helicobacter pylori oki154 (Prokaryotes > Bacteria > Campylobacterota > Helicobacter)
The steps and any description are KEGG's general ones. This genome's genes are matched to them by orthology.
Class: Metabolism > Metabolism of other amino acids

Reactions:
  Glutathione => Cys-Gly + L-Glutamate. Glutathione + H2O <=> Cys-Gly + L-Glutamate (R00494, EC 3.4.19.13). Catalysed by gamma-glutamyltranspeptidase / glutathione hydrolase: HPOKI154_05570.
  Cys-Gly => Glycine + L-Cysteine. Cys-Gly + H2O <=> L-Cysteine + Glycine (R00899, EC 3.4.11.1). Catalysed by leucyl aminopeptidase: HPOKI154_02925.
  Glutathione + L-Amino acid => (5-L-Glutamyl)-L-amino acid + Cys-Gly. Glutathione + L-Amino acid <=> Cys-Gly + (5-L-Glutamyl)-L-amino acid (R01262, EC 2.3.2.2). Catalysed by gamma-glutamyltranspeptidase / glutathione hydrolase: HPOKI154_05570.
  R-S-Glutathione => R-S-Cysteinylglycine + L-Glutamate. R-S-Glutathione + H2O <=> R-S-Cysteinylglycine + L-Glutamate (R03916, EC 2.3.2.2). Catalysed by gamma-glutamyltranspeptidase / glutathione hydrolase: HPOKI154_05570.
  R-S-Cysteinylglycine => S-Substituted L-cysteine + Glycine. R-S-Cysteinylglycine + H2O <=> S-Substituted L-cysteine + Glycine (R04951, EC 3.4.11.1). Catalysed by leucyl aminopeptidase: HPOKI154_02925.
  NADP+ => NADPH. Isocitrate + NADP+ <=> 2-Oxoglutarate + CO2 + NADPH + H+ (R00267, EC 1.1.1.42). Catalysed by isocitrate dehydrogenase: HPOKI154_07900.
  NADP+ => NADPH. beta-D-Glucose 6-phosphate + NADP+ <=> D-Glucono-1,5-lactone 6-phosphate + NADPH + H+ (R02736, EC 1.1.1.363, 1.1.1.49). Catalysed by glucose-6-phosphate 1-dehydrogenase: HPOKI154_05480.
  Putrescine => Spermidine. S-Adenosylmethioninamine + Putrescine <=> 5'-Methylthioadenosine + Spermidine (R01920, EC 2.5.1.16). Catalysed by spermidine synthase: speE (HPOKI154_04255).
  Cadaverine => Aminopropylcadaverine. S-Adenosylmethioninamine + Cadaverine <=> 5'-Methylthioadenosine + Aminopropylcadaverine (R08359, EC 2.5.1.16). Catalysed by spermidine synthase: speE.
